L_lactis_fbc (behzadk/ParaGEM): Tyrosine, Tryptophan, and Phenylalanine Metabolism
Organism: an organism or community that the file does not name
20 reactions and 20 genes.
The model file names no subsystems; reactions are grouped by the subsystem or pathway that their identifiers have in BiGG, VMH, KEGG or MetaCyc, so a group may be only a fragment of its pathway.

reaction | equation | compartment | EC | gene rule | PMID
3-deoxy-D-arabino-heptulosonate 7-phosphate synthetase | D-Erythrose 4-phosphate + H2O + Phosphoenolpyruvate => 2-Dehydro-3-deoxy-D-arabino-heptonate 7-phosphate + Phosphate | cytosol | 2.5.1.54 | AAK04214_1 | -
3-dehydroquinate synthase | 2-Dehydro-3-deoxy-D-arabino-heptonate 7-phosphate => 3-Dehydroquinate + Phosphate | cytosol | 4.2.3.4 | AAK05841_1 or AAK05854_1 | -
3-dehydroquinate dehydratase, irreversible | 3-Dehydroquinate => 3-Dehydroshikimate + H2O | cytosol | 4.2.1.10 | AAK05740_1 | -
Shikimate dehydrogenase | 3-Dehydroshikimate + H+ + NADPH <=> NADP+ + Shikimate | cytosol | 1.1.1.282 | AAK05855_1 | -
Shikimate kinase | ATP + Shikimate => ADP + H+ + Shikimate 5-phosphate | cytosol | 2.7.1.71 | AAK05841_1 | -
3-phosphoshikimate 1-carboxyvinyltransferase | Phosphoenolpyruvate + Shikimate 5-phosphate <=> 5-O-(1-Carboxyvinyl)-3-phosphoshikimate + Phosphate | cytosol | 2.5.1.19 | AAK05842_1 | -
Chorismate synthase | 5-O-(1-Carboxyvinyl)-3-phosphoshikimate => Chorismate + Phosphate | cytosol | 4.2.3.5 | AAK05850_1 | -
Anthranilate synthase | Chorismate + L-Glutamine => Anthranilate + L-Glutamate + H+ + Pyruvate | cytosol | 4.1.3.27 | AAK05566_1 or AAK06148_1 or (AAK05567_1 and AAK05568_1) | -
Anthranilate phosphoribosyltransferase | Anthranilate + 5-Phospho-alpha-D-ribose 1-diphosphate => Diphosphate + N-(5-Phospho-D-ribosyl)anthranilate | cytosol | 2.4.2.18 | AAK05566_1 | -
Phosphoribosylanthranilate isomerase (irreversible) | N-(5-Phospho-D-ribosyl)anthranilate => 1-(2-Carboxyphenylamino)-1-deoxy-D-ribulose 5-phosphate | cytosol | 5.3.1.24 | AAK05564_1 | -
Indole-3-glycerol-phosphate synthase | 1-(2-Carboxyphenylamino)-1-deoxy-D-ribulose 5-phosphate + H+ => C'-(3-Indolyl)-glycerol 3-phosphate + CO2 + H2O | cytosol | 4.1.1.48 | AAK05565_1 | -
Tryptophan synthase (indoleglycerol phosphate) | C'-(3-Indolyl)-glycerol 3-phosphate + L-Serine => Glyceraldehyde 3-phosphate + H2O + L-Tryptophan | cytosol | 4.2.1.20 | AAK05560_1 and AAK05561_1 | -
Tryptophan synthase (indoleglycerol phosphate) | C'-(3-Indolyl)-glycerol 3-phosphate => Glyceraldehyde 3-phosphate + Indole | cytosol | 4.2.1.20 | AAK05560_1 | -
Tryptophan synthase (indole) | Indole + L-Serine => H2O + L-Tryptophan | cytosol | 4.2.1.20 | AAK05561_1 | -
Phenylalanine transaminase | 2-Oxoglutarate + L-Phenylalanine <=> L-Glutamate + Phenylpyruvate | cytosol | 2.6.1.9 | AAK06130_1 | -
Tyrosine transaminase | 2-Oxoglutarate + L-Tyrosine <=> 3-(4-Hydroxyphenyl)pyruvate + L-Glutamate | cytosol | 2.6.1.1, 2.6.1.5, 2.6.1.57 | AAK06130_1 | -
Chorismate mutase | Chorismate => Prephenate | cytosol | 5.4.99.5 | AAK06295_1 | -
Prephenate dehydrogenase | NAD+ + Prephenate => 3-(4-Hydroxyphenyl)pyruvate + CO2 + NADH | cytosol | 1.3.1.12 | AAK05843_1 | -
Prephenate dehydratase | H+ + Prephenate => CO2 + H2O + Phenylpyruvate | cytosol | 4.2.1.91 | AAK05840_1 or AAK06295_1 | -
Indole 3 pyruvate decarboxylase | H+ + Indolepyruvate <=> CO2 + Indole 3 acetaldehyde | cytosol | 4.1.1.74 | AAK05402_1 | -